One subsystem of AGORA2 Staphylococcus aureus M0075, a genome-scale metabolic model of Staphylococcus aureus M0075, version 2.01: 160 reactions and 22 genes (part 1 of 2).

1. 14-methyl-hexa-decanoyl-ACP[acyl-carrier-protein] transferase, EC 2.3.1.180
   14-methyl-hexa-decanoyl-ACP + Coenzyme A <=> acyl carrier protein + fa12coa,Anteiso-C17:0 CoA Anteisoheptadecanoyl-CoA  (cytosol)
   Genes: I889_RS05625

2. 2-methylbutanoyl-CoA[acyl-carrier-protein] transferase, EC 2.3.1.180
   2-methylbutanoyl-CoA(4-) + acyl carrier protein <=> 2-methylbutanoyl-ACP,2-methylbutyryl-ACP + Coenzyme A  (cytosol)
   Genes: I889_RS05625

3. 12-methyl-tetra-decanoyl-ACP[acyl-carrier-protein] transferase, EC 2.3.1.180
   12-methyl-tetra-decanoyl-ACP + Coenzyme A <=> acyl carrier protein + fa4coa,Anteiso-C15:0 CoA Anteisopentadecanoyl-CoA  (cytosol)
   Genes: I889_RS05625

4. 2-methylpropionyl-CoA[acyl-carrier-protein] transferase, EC 2.3.1.180
   acyl carrier protein + isobutyryl-CoA(4-) <=> 2-methylpropionyl-ACP,isobutyryl-ACP + Coenzyme A  (cytosol)
   Genes: I889_RS05625

5. 14-methyl-pentadecanoyl-ACP[acyl-carrier-protein] transferase, EC 2.3.1.180
   14-methyl-pentadecanoyl-ACP + Coenzyme A <=> acyl carrier protein + fa6coa,Iso-C16:0 CoA Isohexadecanoyl-CoA  (cytosol)
   Genes: I889_RS05625

6. 15-methyl-hexa-decanoyl-ACP[acyl-carrier-protein] transferase, EC 2.3.1.180
   15-methyl-hexa-decanoyl-ACP + Coenzyme A <=> acyl carrier protein + fa11coa, Iso-C17:0 CoA Isoheptadecanoyl-CoA  (cytosol)
   Genes: I889_RS05625

7. 13-methyl-tetra-decanoyl-ACP[acyl-carrier-protein] transferase, EC 2.3.1.180
   13-methyl-tetra-decanoyl-ACP + Coenzyme A <=> acyl carrier protein + fa3coa,Iso-C15:0 CoA Isopentadecanoyl-CoA  (cytosol)
   Genes: I889_RS05625

8. 12-methyl-tridecanoyl-ACP[acyl-carrier-protein] transferase, EC 2.3.1.180
   12-methyl-tridecanoyl-ACP + Coenzyme A <=> acyl carrier protein + fa1coa,Iso-C14:0 CoA Isotetradecanoyl-CoA  (cytosol)
   Genes: I889_RS05625

9. 3-methylbutanoyl-CoA[acyl-carrier-protein] transferase, EC 2.3.1.180
   acyl carrier protein + Isovaleryl-CoA <=> 3-methylbutanoyl-ACP,isovaleryl-ACP + Coenzyme A  (cytosol)
   Genes: I889_RS05625

10. hexadecanoyl-ACP[acyl-carrier-protein] transferase, EC 2.3.1.180
   Coenzyme A + Palmitoyl-ACP (n-C16:0ACP) <=> acyl carrier protein + Palmitoyl-CoA (n-C16:0CoA)  (cytosol)
   Genes: I889_RS05625

11. stearyl-ACP[acyl-carrier-protein] transferase, EC 2.3.1.180
   Coenzyme A + Octadecanoyl-ACP (n-C18:0ACP) <=> acyl carrier protein + Stearoyl-CoA (n-C18:0CoA)  (cytosol)
   Genes: I889_RS05625

12. tetradecanoyl-ACP[acyl-carrier-protein] transferase, EC 2.3.1.180
   Coenzyme A + Myristoyl-ACP (n-C14:0ACP) <=> acyl carrier protein + Tetradecanoyl-CoA (n-C14:0CoA)  (cytosol)
   Genes: I889_RS05625

13. myristoyl-1-acylglycerol-3-phosphate O-acyltransferase, EC 2.3.1.51
   1-tetradecanoyl-sn-glycerol 3-phosphate + Tetradecanoyl-CoA (n-C14:0CoA) => Coenzyme A + 1,2-ditetradecanoyl-sn-glycerol 3-phosphate  (cytosol)
   Genes: I889_RS08050

14. CDP-diacylglycerol synthetase (n-C14:0), EC 2.7.7.41
   CTP + proton + 1,2-ditetradecanoyl-sn-glycerol 3-phosphate => CDP-1,2-ditetradecanoylglycerol + Diphosphate  (cytosol)
   Genes: I889_RS05785

15. Phosphatidylglycerol synthase (n-C14:0), EC 2.7.8.5
   CDP-1,2-ditetradecanoylglycerol + Glycerol 3-phosphate => CMP + proton + Phosphatidylglycerophosphate (ditetradecanoyl, n-C14:0)  (cytosol)
   Genes: I889_RS05895

16. stearoyl-1-acylglycerol-3-phosphate O-acyltransferase, EC 2.3.1.51
   1-octadecanoyl-sn-glycerol 3-phosphate + Stearoyl-CoA (n-C18:0CoA) => Coenzyme A + 1,2-dioctadecanoyl-sn-glycerol 3-phosphate  (cytosol)
   Genes: I889_RS08050

17. CDP-diacylglycerol synthetase (n-C18:0), EC 2.7.7.41
   CTP + proton + 1,2-dioctadecanoyl-sn-glycerol 3-phosphate => CDP-1,2-dioctadecanoylglycerol + Diphosphate  (cytosol)
   Genes: I889_RS05785

18. Phosphatidylglycerol synthase (n-C18:0), EC 2.7.8.5
   CDP-1,2-dioctadecanoylglycerol + Glycerol 3-phosphate => CMP + proton + Phosphatidylglycerophosphate (dioctadecanoyl, n-C18:0)  (cytosol)
   Genes: I889_RS05895

19. phosphatidylglycerol phosphate phosphatase (n-C18:0), EC 3.1.3.27
   Water + Phosphatidylglycerophosphate (dioctadecanoyl, n-C18:0) => Phosphatidylglycerol (dioctadecanoyl, n-C18:0) + hydrogenphosphate  (cytosol)

20. stearoyl-cardiolipin synthase, EC 2.7.8.-
   2 Phosphatidylglycerol (dioctadecanoyl, n-C18:0) <=> cardiolipin (tetraoctadecanoyl, n-C18:0) + Glycerol  (cytosol)
   Genes: I889_RS06075 or I889_RS10210

21. myristoyl-cardiolipin synthase, EC 2.7.8.-
   2 Phosphatidylglycerol (ditetradecanoyl, n-C14:0) <=> cardiolipin (tetratetradecanoyl, n-C14:0) + Glycerol  (cytosol)
   Genes: I889_RS06075 or I889_RS10210

22. palmitoyl-cardiolipin synthase, EC 2.7.8.-
   2 Phosphatidylglycerol (dihexadecanoyl, n-C16:0) <=> cardiolipin (tetrahexadecanoyl, n-C16:0) + Glycerol  (cytosol)
   Genes: I889_RS06075 or I889_RS10210

23. anteisopentadecanoyl-cardiolipin synthase, EC 2.7.8.-
   2 Phosphatidylglycerol (12-methyl-tetradecanoyl, anteiso-C15) <=> cardiolipin (12-methyl-tetradecanoyl, anteiso-C15) + Glycerol  (cytosol)
   Genes: I889_RS06075 or I889_RS10210

24. anteisoheptadecanoyl-cardiolipin synthase, EC 2.7.8.-
   2 Phosphatidylglycerol (14-methyl-hexadecanoyl, anteiso-C17) <=> cardiolipin (14-methyl-hexadecanoyl, anteiso-C17) + Glycerol  (cytosol)
   Genes: I889_RS10210 or I889_RS06075

25. isotetradecanoyl-cardiolipin synthase, EC 2.7.8.-
   2 Phosphatidylglycerol (12-methyltridecanoyl, iso-C14) <=> cardiolipin (12-methyl-tridecanoyl, iso-C14) + Glycerol  (cytosol)
   Genes: I889_RS10210 or I889_RS06075

26. isopentadecanoyl-cardiolipin synthase, EC 2.7.8.-
   2 Phosphatidylglycerol (13-methyltetradecanoyl, iso-C15) <=> cardiolipin (13-methyl-tetradecanoyl, iso-C15) + Glycerol  (cytosol)
   Genes: I889_RS10210 or I889_RS06075

27. isohexadecanoyl-cardiolipin synthase, EC 2.7.8.-
   2 Phosphatidylglycerol (14-methylpentadecanoyl, iso-C16) <=> cardiolipin (14-methyl-pentadecanoyl, iso-C16) + Glycerol  (cytosol)
   Genes: I889_RS10210 or I889_RS06075

28. isoheptadecanoyl-cardiolipin synthase, EC 2.7.8.-
   2 Phosphatidylglycerol (15-methyl-hexadecanoyl, iso-C17) <=> cardiolipin (15-methyl-hexadecanoyl, iso-C17) + Glycerol  (cytosol)
   Genes: I889_RS06075 or I889_RS10210

29. Glycerol Kinase, EC 2.7.1.30
   ATP + Glycerol => ADP + Glycerol 3-phosphate + proton  (cytosol)
   Genes: I889_RS05975

30. glycerol-3-phosphate acyltransferase (C12:0), EC 2.3.1.15
   Dodecanoyl-ACP (n-C12:0ACP) + Glycerol 3-phosphate => 1-acyl-sn-glycerol 3-phosphate(2-) + acyl carrier protein  (cytosol)
   Genes: I889_RS06245 and I889_RS05620

31. 1-tetradecanoyl-sn-glycerol 3-phosphate O-acyltransferase (n-C12:0), EC 2.3.1.51
   1-acyl-sn-glycerol 3-phosphate(2-) + Dodecanoyl-ACP (n-C12:0ACP) => acyl carrier protein + 1,2-didodecanoyl-sn-glycerol 3-phosphate  (cytosol)
   Genes: I889_RS08050

32. CDP-diacylglycerol synthetase (n-C12:0), EC 2.7.7.41
   CTP + proton + 1,2-didodecanoyl-sn-glycerol 3-phosphate => CDP-1,2-didodecanoylglycerol + Diphosphate  (cytosol)
   Genes: I889_RS05785

33. Phosphatidylglycerol synthase (n-C12:0), EC 2.7.8.5
   CDP-1,2-didodecanoylglycerol + Glycerol 3-phosphate => CMP + proton + Phosphatidylglycerophosphate (didodecanoyl, n-C12:0)  (cytosol)
   Genes: I889_RS05895

34. Lysophospholipase L1 (2-acylglycerophosphotidate, n-C12:0), EC 3.1.1.5
   1-acyl-sn-glycerol 3-phosphate(2-) + Water => laurate + Glycerol 3-phosphate + proton  (cytosol)
   Genes: I889_RS08230 or I889_RS05985

35. glycerol-3-phosphate acyltransferase (C14:0), EC 2.3.1.15
   Glycerol 3-phosphate + Myristoyl-ACP (n-C14:0ACP) => 1-tetradecanoyl-sn-glycerol 3-phosphate + acyl carrier protein  (cytosol)
   Genes: I889_RS05620 and I889_RS06245

36. 1-tetradecanoyl-sn-glycerol 3-phosphate O-acyltransferase (n-C14:0), EC 2.3.1.51
   1-tetradecanoyl-sn-glycerol 3-phosphate + Myristoyl-ACP (n-C14:0ACP) => acyl carrier protein + 1,2-ditetradecanoyl-sn-glycerol 3-phosphate  (cytosol)
   Genes: I889_RS08050

37. Lysophospholipase L1 (2-acylglycerophosphotidate, n-C14:0), EC 3.1.1.5
   1-tetradecanoyl-sn-glycerol 3-phosphate + Water => Glycerol 3-phosphate + proton + tetradecanoate (n-C14:0)  (cytosol)
   Genes: I889_RS05985 or I889_RS08230

38. glycerol-3-phosphate acyltransferase (C14:1), EC 2.3.1.15
   Glycerol 3-phosphate + cis-tetradec-7-enoyl-[acyl-carrier protein] (n-C14:1) => 1-tetradec-7-enoyl-sn-glycerol 3-phosphate + acyl carrier protein  (cytosol)
   Genes: I889_RS06245 and I889_RS05620

39. 1-tetradec-7-enoyl-sn-glycerol 3-phosphate O-acyltransferase (n-C14:1), EC 2.3.1.51
   1-tetradec-7-enoyl-sn-glycerol 3-phosphate + cis-tetradec-7-enoyl-[acyl-carrier protein] (n-C14:1) => acyl carrier protein + 1,2-ditetradec-7-enoyl-sn-glycerol 3-phosphate  (cytosol)
   Genes: I889_RS08050

40. CDP-diacylglycerol synthetase (n-C14:1), EC 2.7.7.41
   CTP + proton + 1,2-ditetradec-7-enoyl-sn-glycerol 3-phosphate => CDP-1,2-ditetradec-7-enoylglycerol + Diphosphate  (cytosol)
   Genes: I889_RS05785

41. Phosphatidylglycerol synthase (n-C14:1), EC 2.7.8.5
   CDP-1,2-ditetradec-7-enoylglycerol + Glycerol 3-phosphate => CMP + proton + Phosphatidylglycerophosphate (ditetradec-7-enoyl, n-C14:1)  (cytosol)
   Genes: I889_RS05895

42. Lysophospholipase L1 (2-acylglycerophosphotidate, n-C14:1), EC 3.1.1.5
   1-tetradec-7-enoyl-sn-glycerol 3-phosphate + Water => Glycerol 3-phosphate + proton + tetradecenoate (n-C14:1)  (cytosol)
   Genes: I889_RS08230 or I889_RS05985

43. glycerol-3-phosphate acyltransferase (C16:0), EC 2.3.1.15
   Glycerol 3-phosphate + Palmitoyl-ACP (n-C16:0ACP) => 1-hexadecanoyl-sn-glycerol 3-phosphate + acyl carrier protein  (cytosol)
   Genes: I889_RS06245 and I889_RS05620

44. palmitoyl-1-acylglycerol-3-phosphate O-acyltransferase, EC 2.3.1.51
   1-hexadecanoyl-sn-glycerol 3-phosphate + Palmitoyl-CoA (n-C16:0CoA) => Coenzyme A + 1,2-dihexadecanoyl-sn-glycerol 3-phosphate  (cytosol)
   Genes: I889_RS08050

45. CDP-diacylglycerol synthetase (n-C16:0), EC 2.7.7.41
   CTP + proton + 1,2-dihexadecanoyl-sn-glycerol 3-phosphate => CDP-1,2-dihexadecanoylglycerol + Diphosphate  (cytosol)
   Genes: I889_RS05785

46. Phosphatidylglycerol synthase (n-C16:0), EC 2.7.8.5
   CDP-1,2-dihexadecanoylglycerol + Glycerol 3-phosphate => CMP + proton + Phosphatidylglycerophosphate (dihexadecanoyl, n-C16:0)  (cytosol)
   Genes: I889_RS05895

47. 1-hexadecanoyl-sn-glycerol 3-phosphate O-acyltransferase (n-C16:0), EC 2.3.1.51
   1-hexadecanoyl-sn-glycerol 3-phosphate + Palmitoyl-ACP (n-C16:0ACP) => acyl carrier protein + 1,2-dihexadecanoyl-sn-glycerol 3-phosphate  (cytosol)
   Genes: I889_RS08050

48. Lysophospholipase L1 (2-acylglycerophosphotidate, n-C16:0), EC 3.1.1.5
   1-hexadecanoyl-sn-glycerol 3-phosphate + Water => Glycerol 3-phosphate + proton + Hexadecanoate (n-C16:0)  (cytosol)
   Genes: I889_RS05985 or I889_RS08230

49. glycerol-3-phosphate acyltransferase (C16:1), EC 2.3.1.15
   Glycerol 3-phosphate + cis-hexadec-9-enoyl-[acyl-carrier protein] (n-C16:1) => 1-hexadec-9-enoyl-sn-glycerol 3-phosphate + acyl carrier protein  (cytosol)
   Genes: I889_RS05620 and I889_RS06245

50. 1-hexadec-7-enoyl-sn-glycerol 3-phosphate O-acyltransferase (n-C16:1), EC 2.3.1.51
   1-hexadec-9-enoyl-sn-glycerol 3-phosphate + cis-hexadec-9-enoyl-[acyl-carrier protein] (n-C16:1) => acyl carrier protein + 1,2-dihexadec-9-enoyl-sn-glycerol 3-phosphate  (cytosol)
   Genes: I889_RS08050

51. CDP-diacylglycerol synthetase (n-C16:1), EC 2.7.7.41
   CTP + proton + 1,2-dihexadec-9-enoyl-sn-glycerol 3-phosphate => CDP-1,2-dihexadec-9-enoylglycerol + Diphosphate  (cytosol)
   Genes: I889_RS05785

52. Phosphatidylglycerol synthase (n-C16:1), EC 2.7.8.5
   CDP-1,2-dihexadec-9-enoylglycerol + Glycerol 3-phosphate => CMP + proton + Phosphatidylglycerophosphate (dihexadec-9-enoyl, n-C16:1)  (cytosol)
   Genes: I889_RS05895

53. Lysophospholipase L1 (2-acylglycerophosphotidate, n-C16:1), EC 3.1.1.5
   1-hexadec-9-enoyl-sn-glycerol 3-phosphate + Water => Glycerol 3-phosphate + proton + Hexadecenoate (n-C16:1)  (cytosol)
   Genes: I889_RS08230 or I889_RS05985

54. glycerol-3-phosphate acyltransferase (C18:0), EC 2.3.1.15
   Glycerol 3-phosphate + Octadecanoyl-ACP (n-C18:0ACP) => 1-octadecanoyl-sn-glycerol 3-phosphate + acyl carrier protein  (cytosol)
   Genes: I889_RS06245 and I889_RS05620

55. 1-octadecanoyl-sn-glycerol 3-phosphate O-acyltransferase (n-C18:0), EC 2.3.1.51
   1-octadecanoyl-sn-glycerol 3-phosphate + Octadecanoyl-ACP (n-C18:0ACP) => acyl carrier protein + 1,2-dioctadecanoyl-sn-glycerol 3-phosphate  (cytosol)
   Genes: I889_RS08050

56. Phosphatidate phosphatase (n-C18:0), EC 3.1.3.4
   Water + 1,2-dioctadecanoyl-sn-glycerol 3-phosphate => 1,2-Diacyl-sn-glycerol (dioctadecanoyl, n-C18:0) + hydrogenphosphate  (cytosol)

57. diacylglycerol kinase (n-C18:0), EC 2.7.1.107
   1,2-Diacyl-sn-glycerol (dioctadecanoyl, n-C18:0) + ATP => ADP + proton + 1,2-dioctadecanoyl-sn-glycerol 3-phosphate  (cytosol)
   Genes: I889_RS07290

58. Lysophospholipase L1 (2-acylglycerophosphotidate, n-C18:0), EC 3.1.1.5
   1-octadecanoyl-sn-glycerol 3-phosphate + Water => Glycerol 3-phosphate + proton + octadecanoate (n-C18:0)  (cytosol)
   Genes: I889_RS05985 or I889_RS08230

59. glycerol-3-phosphate acyltransferase (C18:1), EC 2.3.1.15
   Glycerol 3-phosphate + cis-octadec-11-enoyl-[acyl-carrier protein] (n-C18:1) => 1-octadec-11-enoyl-sn-glycerol 3-phosphate + acyl carrier protein  (cytosol)
   Genes: I889_RS06245 and I889_RS05620

60. 1-octadec-7-enoyl-sn-glycerol 3-phosphate O-acyltransferase (n-C18:1), EC 2.3.1.51
   1-octadec-11-enoyl-sn-glycerol 3-phosphate + cis-octadec-11-enoyl-[acyl-carrier protein] (n-C18:1) => acyl carrier protein + 1,2-dioctadec-11-enoyl-sn-glycerol 3-phosphate  (cytosol)
   Genes: I889_RS08050

61. CDP-diacylglycerol synthetase (n-C18:1), EC 2.7.7.41
   CTP + proton + 1,2-dioctadec-11-enoyl-sn-glycerol 3-phosphate => CDP-1,2-dioctadec-11-enoylglycerol + Diphosphate  (cytosol)
   Genes: I889_RS05785

62. Phosphatidylglycerol synthase (n-C18:1), EC 2.7.8.5
   CDP-1,2-dioctadec-11-enoylglycerol + Glycerol 3-phosphate => CMP + proton + Phosphatidylglycerophosphate (dioctadec-11-enoyl, n-C18:1)  (cytosol)
   Genes: I889_RS05895

63. Lysophospholipase L1 (2-acylglycerophosphotidate, n-C18:1), EC 3.1.1.5
   1-octadec-11-enoyl-sn-glycerol 3-phosphate + Water => Glycerol 3-phosphate + proton + octadecenoate (n-C18:1)  (cytosol)
   Genes: I889_RS05985 or I889_RS08230

64. anteisopentadecanoyl-glycerol-3-phosphate O-acyltransferase, EC 2.3.1.15
   fa4coa,Anteiso-C15:0 CoA Anteisopentadecanoyl-CoA + Glycerol 3-phosphate + proton => 1-anteisopentadecanoyl-sn-glycerol 3-phosphate (12-methyl-tetradecanoyl, anteiso-C15) + Coenzyme A  (cytosol)
   Genes: I889_RS06245 and I889_RS05620

65. anteisopentadecanoyl-1-acylglycerol-3-phosphate O-acyltransferase, EC 2.3.1.51
   1-anteisopentadecanoyl-sn-glycerol 3-phosphate (12-methyl-tetradecanoyl, anteiso-C15) + fa4coa,Anteiso-C15:0 CoA Anteisopentadecanoyl-CoA => Coenzyme A + proton + 1,2-dianteisopentadecanoyl-sn-glycerol 3-phosphate (12-methyl-tetradecanoyl, anteiso-C15)  (cytosol)
   Genes: I889_RS08050

66. anteisopentadecanoyl-phosphatidate cytidylyltransferase, EC 2.7.7.41
   CTP + proton + 1,2-dianteisopentadecanoyl-sn-glycerol 3-phosphate (12-methyl-tetradecanoyl, anteiso-C15) => CDP-1,2-dianteisopentadecanoylglycerol (12-methyl-tetradecanoyl, anteiso-C15) + Diphosphate  (cytosol)
   Genes: I889_RS05785

67. anteisopentadecanoyl-CDPdiacylglycerolsn-glycerol-3-phosphate 3-phosphatidyltransferase, EC 2.7.8.5
   CDP-1,2-dianteisopentadecanoylglycerol (12-methyl-tetradecanoyl, anteiso-C15) + Glycerol 3-phosphate => CMP + proton + Phosphatidylglycerophosphate (12-methyl-tetradecanoyl, anteiso-C15)  (cytosol)
   Genes: I889_RS05895

68. anteisoheptadecanoyl-glycerol-3-phosphate O-acyltransferase, EC 2.3.1.15
   fa12coa,Anteiso-C17:0 CoA Anteisoheptadecanoyl-CoA + Glycerol 3-phosphate => 1-anteisoheptadecanoyl-sn-glycerol 3-phosphate (14-methyl-hexadecanoyl, anteiso-C17) + Coenzyme A  (cytosol)
   Genes: I889_RS05620 and I889_RS06245

69. anteisoheptadecanoyl-1-acylglycerol-3-phosphate O-acyltransferase, EC 2.3.1.51
   1-anteisoheptadecanoyl-sn-glycerol 3-phosphate (14-methyl-hexadecanoyl, anteiso-C17) + fa12coa,Anteiso-C17:0 CoA Anteisoheptadecanoyl-CoA => Coenzyme A + 1,2-dianteisoheptadecanoyl-sn-glycerol 3-phosphate (14-methyl-hexadecanoyl, anteiso-C17)  (cytosol)
   Genes: I889_RS08050

70. anteisoheptadecanoyl-phosphatidate cytidylyltransferase, EC 2.7.7.41
   CTP + proton + 1,2-dianteisoheptadecanoyl-sn-glycerol 3-phosphate (14-methyl-hexadecanoyl, anteiso-C17) => CDP-1,2-dianteisoheptadecanoylglycerol (14-methyl-hexadecanoyl, anteiso-C17) + Diphosphate  (cytosol)
   Genes: I889_RS05785

71. anteisoheptadecanoyl-CDPdiacylglycerolsn-glycerol-3-phosphate 3-phosphatidyltransferase, EC 2.7.8.5
   CDP-1,2-dianteisoheptadecanoylglycerol (14-methyl-hexadecanoyl, anteiso-C17) + Glycerol 3-phosphate => CMP + proton + Phosphatidylglycerophosphate (14-methyl-hexadecanoyl, anteiso-C17)  (cytosol)
   Genes: I889_RS05895

72. anteisoheptadecanoyl-Phosphatidylglycerophosphate phosphohydrolase, EC 3.1.3.27
   Water + Phosphatidylglycerophosphate (14-methyl-hexadecanoyl, anteiso-C17) => Phosphatidylglycerol (14-methyl-hexadecanoyl, anteiso-C17) + hydrogenphosphate  (cytosol)

73. anteisoheptadecanoyl-CDPdiacylglycerol-serine O-phosphatidyltransferase, EC 2.7.8.8
   CDP-1,2-dianteisoheptadecanoylglycerol (14-methyl-hexadecanoyl, anteiso-C17) + L-serine => CMP + proton + Phosphatidylserine (14-methyl-hexadecanoyl, anteiso-C17)  (cytosol)

74. anteisoheptadecanoyl-phosphatidylserine decarboxylase, EC 4.1.1.65
   proton + Phosphatidylserine (14-methyl-hexadecanoyl, anteiso-C17) => Carbon dioxide + Phosphatidylethanolamine (14-methyl-hexadecanoyl, anteiso-C17)  (cytosol)

75. anteisoheptadecanoyl-phosphatidic acid phosphatase, EC 3.1.3.4
   Water + 1,2-dianteisoheptadecanoyl-sn-glycerol 3-phosphate (14-methyl-hexadecanoyl, anteiso-C17) => 1,2-Dianteisoheptadecanoyl-sn-glycerol + hydrogenphosphate  (cytosol)

76. anteisoheptadecanoyl-UDP-glucosyltransferase (monoglucosyl)
   1,2-Dianteisoheptadecanoyl-sn-glycerol + UDPglucose <=> proton + Monoglucosyl-1,2 dianteisoheptadecanoylglycerol + UDP  (cytosol)
   Genes: I889_RS04565

77. anteisoheptadecanoyl-UDP-glucosyltransferase (diglucosyl)
   Monoglucosyl-1,2 dianteisoheptadecanoylglycerol + UDPglucose <=> Diglucosyl-1,2 dianteisoheptadecanoylglycerol + proton + UDP  (cytosol)
   Genes: I889_RS04565

78. anteisoheptadecanoyl-Diacylglycerol kinase, EC 2.7.1.107
   1,2-Dianteisoheptadecanoyl-sn-glycerol + ATP => ADP + proton + 1,2-dianteisoheptadecanoyl-sn-glycerol 3-phosphate (14-methyl-hexadecanoyl, anteiso-C17)  (cytosol)
   Genes: I889_RS07290

79. isotetradecanoyl-glycerol-3-phosphate O-acyltransferase, EC 2.3.1.15
   Glycerol 3-phosphate + proton + fa1coa,Iso-C14:0 CoA Isotetradecanoyl-CoA => 1-isotetradecanoyl-sn-glycerol 3-phosphate (12-methyl-tridecanoyl, iso-C14) + Coenzyme A  (cytosol)
   Genes: I889_RS06245 and I889_RS05620

80. isotetradecanoyl-1-acylglycerol-3-phosphate O-acyltransferase, EC 2.3.1.51
   1-isotetradecanoyl-sn-glycerol 3-phosphate (12-methyl-tridecanoyl, iso-C14) + fa1coa,Iso-C14:0 CoA Isotetradecanoyl-CoA => Coenzyme A + proton + 1,2-diisotetradecanoyl-sn-glycerol 3-phosphate (12-methyl-tridecanoyl, iso-C14)  (cytosol)
   Genes: I889_RS08050

81. isotetradecanoyl-phosphatidate cytidylyltransferase, EC 2.7.7.41
   CTP + proton + 1,2-diisotetradecanoyl-sn-glycerol 3-phosphate (12-methyl-tridecanoyl, iso-C14) => CDP-1,2-diisotetradecanoylglycerol (12-methyl-tridecanoyl, iso-C14) + Diphosphate  (cytosol)
   Genes: I889_RS05785

Subsystem: Glycerophospholipid metabolism